ecModel (Yeast-Species-GEMs, ec_yHMPu5000034710_Kluyveromyces_dobzhanskii_GEM): genome-scale metabolic model of an organism that the file does not name
The Consensus Genome-Scale Metabolic Model of Yeast

The model has 6526 reactions, 3210 metabolites and 946 genes. Metabolites by compartment: cytoplasm 1220, mitochondrion 339, endoplasmic reticulum membrane 275, extracellular 262, lipid particle 202, mitochondrial membrane 145, endoplasmic reticulum 140, cell envelope 129, peroxisome 125, nucleus 87, Golgi membrane 87, vacuolar membrane 86, Golgi 61, vacuole 52.

Subsystems (reactions, genes):
- Reactions with no subsystem: 3459, 605
- Biosynthesis of secondary metabolites: 930, 256
- Glycerophospholipid metabolism: 907, 36
- Glycerolipid metabolism: 540, 24
- Exchange and demand reactions: 494, 0
- Biosynthesis of antibiotics: 428, 184
- Biosynthesis of amino acids: 233, 102
- Steroid biosynthesis: 230, 21
- Phosphatidylinositol signaling system: 213, 16
- Carbon metabolism: 204, 85
- Inositol phosphate metabolism: 184, 16
- Fatty acid metabolism: 137, 19
- Fatty acid degradation: 132, 14
- Peroxisome: 122, 18
- Gluconeogenesis: 117, 44
- Glycolysis: 117, 44
- 2-Oxocarboxylic acid metabolism: 115, 32
- Purine metabolism: 113, 49
- Pyrimidine metabolism: 88, 30
- Terpenoid backbone biosynthesis: 84, 14
- Biosynthesis of unsaturated fatty acids: 83, 9
- Sphingolipid metabolism: 82, 11
- Glyoxylate and dicarboxylate metabolism: 70, 27
- Cysteine and methionine metabolism: 69, 34
- Citrate cycle (TCA cycle): 67, 30
- Glycine, serine and threonine metabolism: 67, 35
- Pyruvate metabolism: 66, 43
- Tyrosine metabolism: 61, 18
- Fatty acid biosynthesis: 60, 10
- Valine, leucine and isoleucine degradation: 59, 18
- Glutathione metabolism: 49, 20
- One carbon pool by folate: 48, 19
- Alanine, aspartate and glutamate metabolism: 45, 25
- Fatty acid elongation: 45, 6
- Phenylalanine, tyrosine and tryptophan biosynthesis: 42, 18
- Arginine and proline metabolism: 41, 18
- Amino sugar and nucleotide sugar metabolism: 38, 20
- Arginine biosynthesis: 36, 16
- MAPK signaling pathway - yeast: 36, 14
- Propanoate metabolism: 35, 23
- Pentose phosphate pathway: 35, 19
- Aminoacyl-tRNA biosynthesis: 35, 35
- Valine, leucine and isoleucine biosynthesis: 34, 12
- Nicotinate and nicotinamide metabolism: 34, 19
- Pantothenate and CoA biosynthesis: 33, 20
- Starch and sucrose metabolism: 32, 25
- Phenylalanine metabolism: 30, 14
- Fructose and mannose metabolism: 30, 16
- Tryptophan metabolism: 29, 17
- Autophagy - yeast: 28, 10
- Lysine biosynthesis: 27, 15
- Galactose metabolism: 25, 13
- Endocytosis: 24, 2
- Oxidative phosphorylation: 21, 66
- Lysine degradation: 21, 14
- Butanoate metabolism: 19, 9
- Histidine metabolism: 19, 13
- beta-Alanine metabolism: 18, 16
- Phosphonate and phosphinate metabolism: 18, 3
- Sulfur metabolism: 17, 38
- Pentose and glucuronate interconversions: 16, 11
- Mitophagy - yeast: 16, 1
- AGE-RAGE signaling pathway in diabetic complications: 16, 1
- Selenocompound metabolism: 15, 10
- Biotin metabolism: 14, 8
- Porphyrin and chlorophyll metabolism: 14, 13
- Folate biosynthesis: 13, 8
- Ubiquinone and other terpenoid-quinone biosynthesis: 13, 11
- Thiamine metabolism: 13, 9
- Glycosylphosphatidylinositol (GPI)-anchor biosynthesis: 12, 8
- Riboflavin metabolism: 10, 10
- Phagosome: 10, 15
- ABC transporters: 10, 2
- Vitamin B6 metabolism: 9, 4
- Longevity regulating pathway - multiple species: 9, 8
- RNA degradation: 8, 3
- C5-Branched dibasic acid metabolism: 7, 3
- Synthesis and degradation of ketone bodies: 6, 2
- Meiosis - yeast: 5, 6
- Nitrogen metabolism: 4, 4
- Monobactam biosynthesis: 3, 3
- N-Glycan biosynthesis: 3, 3
- Sesquiterpenoid and triterpenoid biosynthesis: 3, 2
- Atrazine degradation: 2, 1
- Various types of N-glycan biosynthesis: 2, 6
- Other types of O-glycan biosynthesis: 2, 9
- Carbapenem biosynthesis: 2, 2
- Taurine and hypotaurine metabolism: 2, 2
- Cell cycle - yeast: 1, 3
- Mannose type O-glycan biosynthesis: 1, 4
- Sulfur relay system: 1, 2

Biomass reaction biomass pseudoreaction: 55.3 ATP + 55.3 H2O + lipid + protein + carbohydrate + RNA + DNA + cofactor + ion => 55.3 ADP + biomass + 55.3 H+ + 55.3 phosphate